Lactobacillus rhamnosus strain Lr140 (Tjmoutinho/Lactobacillus): Fructose and mannose metabolism
Organism: Lacticaseibacillus rhamnosus
8 reactions and 19 genes.
The model file names no subsystems; reactions are grouped by the subsystem or pathway that their identifiers have in BiGG, VMH, KEGG or MetaCyc, so a group may be only a fragment of its pathway.

reaction | equation | compartment | EC | gene rule | PMID
rxn02262_c: ATP:6-deoxy-L-galactose 1-phosphotransferase | ATP + L-Fucose ⇌ ADP + H+ + L-Fucose 1-phosphate | cytosol | 2.7.1.52 | 47715__SBML_DOT\SBML_DOT__peg_._1176 | -
rxn00627_c: ATP:D-fructose 1-phosphotransferase | ATP + D-Fructose ⇌ ADP + H+ + D-fructose-1-phosphate | cytosol | 2.7.1.3 | 47715__SBML_DOT\SBML_DOT__peg_._1845 or 47715__SBML_DOT\SBML_DOT__peg_._561 | -
rxn01492_c: ATP:D-fructose-1-phosphate 6-phosphotransferase | ATP + D-fructose-1-phosphate ⇌ ADP + H+ + D-fructose-1,6-bisphosphate | cytosol | 2.7.1.56 | ((47715__SBML_DOT\SBML_DOT__peg_._22 or 47715__SBML_DOT\SBML_DOT__peg_._3103) and 47715__SBML_DOT\SBML_DOT__peg_._1176) or 47715__SBML_DOT\SBML_DOT__peg_._382 | -
rxn01870_c: D-Fructose 1-phosphate D-glyceraldehyde-3-phosphate-lyase | D-fructose-1-phosphate ⇌ Glycerone-phosphate + D-Glyceraldehyde | cytosol | 4.1.2.13 | 47715__SBML_DOT\SBML_DOT__peg_._1642 or 47715__SBML_DOT\SBML_DOT__peg_._1723 or 47715__SBML_DOT\SBML_DOT__peg_._3336 or 47715__SBML_DOT\SBML_DOT__peg_._3510 | -
rxn01621_c: L-Rhamnulose-1-phosphate lactaldehyde-lyase | L-Rhamnulose 1-phosphate ⇌ Glycerone-phosphate + L-Lactaldehyde | cytosol | 4.1.2.19 | (47715__SBML_DOT\SBML_DOT__peg_._5 or 47715__SBML_DOT\SBML_DOT__peg_._767) or 47715__SBML_DOT\SBML_DOT__peg_._3407 | -
rxn01761_c: L-Rhamnose ketol-isomerase | L-Rhamnose ⇌ L-Rhamnulose | cytosol | 5.3.1.14 | 47715__SBML_DOT\SBML_DOT__peg_._1541 or 47715__SBML_DOT\SBML_DOT__peg_._1541 | -
rxn02161_c: ATP:L-rhamnulose 1-phosphotransferase | ATP + L-Rhamnulose ⇌ ADP + H+ + L-Rhamnulose 1-phosphate | cytosol | 2.7.1.5 | (47715__SBML_DOT\SBML_DOT__peg_._1539 or 47715__SBML_DOT\SBML_DOT__peg_._3052) or 47715__SBML_DOT\SBML_DOT__peg_._772 | -
rxn01329_c: D-Mannose 6-phosphate 1,6-phosphomutase | D-mannose-6-phosphate ⇌ D-Mannose1-phosphate | cytosol | 5.4.2.8 | 47715__SBML_DOT\SBML_DOT__peg_._1411 or 47715__SBML_DOT\SBML_DOT__peg_._714 | -